AGORA2 Escherichia coli 3006: Sulfur metabolism
Organism: Escherichia coli 3006
12 reactions and 20 genes.

1. S-Alkyl-L-cysteine S-oxide alkyl-sulfenate-lyase
   S-Alkyl-L-cysteine S-oxide <-> 2-aminoacrylic acid + Alkyl sulfenate  (cytosol)
   Genes: EC3006_RS07295 or WP_001295517.1

2. thiol-containing-reductant:hydroperoxide oxidoreductase
   2 Aryl thiol + Hydroperoxide <-> H2O + alcohol + Oxidized thiol-containing reductant (R-S-S-R)  (cytosol)
   Genes: WP_001068682.1

3. S-Methyl-3-phospho-1-thio-D-glycerate phosphohydrolase
   H2O + S-Methyl-3-phospho-1-thio-D-glycerate <-> H+ + S-Methyl-1-thio-D-glycerate + phosphate  (cytosol)
   Genes: WP_000032691.1 or EC3006_RS05510

4. Sulfoacetaldehyde acetyltransferase, EC 2.3.3.15
   phosphate + Sulfoacetaldehyde -> Acetyl phosphate + H+ + Sulfite  (cytosol)
   Genes: EC3006_RS21200 or WP_001285927.1

5. sulfite reductase (NADPH2), EC 1.8.1.2
   5 H+ + 3 NADPH + Sulfite -> 3 H2O + Hydrogen sulfide + 3 NADP+  (cytosol)
   Genes: 1005565.3.3246_14.peg or 1005565.3.3247_15.peg

6. Thiosulfate thiol sulfurtransferase
   2 Reduced glutathione + thiosulfate(2-) <-> Oxidized glutathione + Hydrogen sulfide + Sulfite  (cytosol)
   Genes: WP_000144556.1

7. Thiosulfate Sulfurtransferase, EC 2.8.1.1
   hydrogen cyanide + thiosulfate(2-) <-> H+ + Sulfite + thiocyanate  (cytosol)
   Genes: EC3006_RS05305

8. Sulfate adenyltransferase, EC 2.7.7.4
   ATP + GTP + H2O + sulfate -> 5-adenylyl sulfate(2-) + GDP + phosphate + Diphosphate  (cytosol)
   Genes: (EC3006_RS08420 or WP_000372108.1) and EC3006_RS08425

9. Taurine dioxygenase, EC 1.14.11.17
   2-Oxoglutarate + O2 + Taurine -> Aminoacetaldehyde + CO2 + H+ + Sulfite + Succinate  (cytosol)
   Genes: EC3006_RS21045

10. FMN-dependent monooxygenase taurine
   Reduced FMN + O2 + Taurine -> Aminoacetaldehyde + FMN + H2O + H+ + Sulfite  (cytosol)
   Genes: WP_000056009.1 or EC3006_RS18580

11. AMP,sulfite:thioredoxin-disulfide oxidoreductase(adenosine-5-phosphosulfate-forming), EC 1.8.4.10
   H2O + Phosphoadenosine phosphosulfate + Reduced thioredoxin -> AMP + 2 H+ + phosphate + Sulfite + Oxidized thioredoxin  (cytosol)
   Genes: unknown gene and EC3006_RS08370

12. Thioredoxin reductase (EC 1.8.1.9)
   H+ + NADPH + Oxidized thioredoxin <-> NADP+ + Reduced thioredoxin  (cytosol)
   Genes: EC3006_RS18815 or WP_000537403.1

Genes: EC3006_RS07295, WP_001295517.1, WP_001068682.1, WP_000032691.1, EC3006_RS05510, EC3006_RS08370, EC3006_RS21200, WP_001285927.1, EC3006_RS08420, WP_000372108.1, EC3006_RS08425, 1005565.3.3246_14.peg, 1005565.3.3247_15.peg, EC3006_RS21045, WP_000056009.1, EC3006_RS18580, EC3006_RS05305, EC3006_RS18815, WP_000537403.1, WP_000144556.1